One subsystem of 1_BLASTP (AuReMe/MeneVal), a genome-scale metabolic model of an organism or community that the file does not name: 6 reactions and 5 genes.
The model file names no subsystems; reactions are grouped by the subsystem or pathway that their identifiers have in BiGG, VMH, KEGG or MetaCyc, so a group may be only a fragment of its pathway.

1. Allantoinase
   (S)-(+)-allantoin + H2O -> allantoate + H+  (cytosol)
   Genes: c0626

2. Allantoate amidinohydrolase
   allantoate + H2O -> urea + (S)-ureidoglycolate  (cytosol)
   Genes: c0630

3. (-)-Ureidoglycolate urea-lyase
   (S)-ureidoglycolate -> urea + glyoxylate  (cytosol)
   Genes: c0620

4. Urea carboxylase
   H2O + CO2 + ATP + urea -> ADP + 2 H+ + phosphate + urea-1-carboxylate  (cytosol)
   Genes: c0791

5. Urea-1-carboxylate amidohydrolase
   H2O + urea-1-carboxylate + 3 H+ -> 2 CO2 + 2 ammonium  (cytosol)
   Genes: (c0791) or (c0790)

6. RXN-20065
   urea-1-carboxylate + H2O -> H+ + 2 carbamate  (cytosol)
   Genes: (c0790) or (c0791)

Subsystem: superpathway of allantoin degradation in yeast